Pathway: Metabolic pathways - Iamia majanohamensis (part 5 of 6)
KEGG pathway ima01100
Organism: Iamia majanohamensis (Prokaryotes > Bacteria > Actinomycetota > Iamia)
The steps and any description are KEGG's general ones. This genome's genes are matched to them by orthology.

[Further reactions]
* L-Cysteate <=> 3-Sulfopyruvate. L-Cysteate + 2-Oxoglutarate <=> 3-Sulfopyruvate + L-Glutamate (R02433, EC 2.6.1.1). Catalysed by aspartate aminotransferase: PO878_17825.
* D-Alanine <=> D-Alanyl-D-alanine. ATP + 2 D-Alanine <=> ADP + Orthophosphate + D-Alanyl-D-alanine (R01150, EC 6.3.2.4). Catalysed by D-alanine-D-alanine ligase: PO878_08010, PO878_16465.
* Pyruvate <=> Acetate. Pyruvate + Ubiquinone + H2O <=> Acetate + Ubiquinol + CO2 (R03145, EC 1.2.5.1). Catalysed by pyruvate dehydrogenase (quinone): PO878_05320.
* 3-Sulfinylpyruvate <=> 3-Sulfino-L-alanine. 3-Sulfino-L-alanine + 2-Oxoglutarate <=> 3-Sulfinylpyruvate + L-Glutamate (R02619, EC 2.6.1.1). Catalysed by aspartate aminotransferase: PO878_17825.
* L-Cysteine + [Enzyme]-cysteine <=> [Enzyme]-S-sulfanylcysteine. [Enzyme]-cysteine + L-Cysteine <=> [Enzyme]-S-sulfanylcysteine + L-Alanine (R07460, EC 2.8.1.7). Catalysed by cysteine desulfurase: PO878_03050, PO878_17210, PO878_18065.
* 3-Sulfino-L-alanine <=> Hypotaurine. 3-Sulfino-L-alanine <=> Hypotaurine + CO2 (R02466, EC 4.1.1.15). Catalysed by glutamate decarboxylase: PO878_20105.
* Taurine <=> L-Cysteate. L-Cysteate <=> Taurine + CO2 (R01682, EC 4.1.1.15). Catalysed by glutamate decarboxylase: PO878_20105.
* Taurine <=> Sulfoacetaldehyde. Taurine + 2-Oxoglutarate <=> Sulfoacetaldehyde + L-Glutamate (R01684, EC 2.6.1.55). Catalysed by taurine---2-oxoglutarate transaminase: PO878_15875.
* Mercaptopyruvate <=> L-Cysteine. L-Cysteine + 2-Oxoglutarate <=> Mercaptopyruvate + Glutamate (R00896, EC 2.6.1.1). Catalysed by aspartate aminotransferase: PO878_17825.
* Phosphoenolpyruvate <=> Pyruvate. Nucleoside triphosphate + Pyruvate <=> NDP + Phosphoenolpyruvate (R02320, EC 2.7.1.40). Catalysed by pyruvate kinase: pyk.
* Enolpyruvoyl-2-diphospho-5'-guanosine <=> Dehydro coenzyme F420-0. Enolpyruvoyl-2-diphospho-5'-guanosine + 7,8-Didemethyl-8-hydroxy-5-deazariboflavin <=> GMP + Dehydro coenzyme F420-0 (R12648, EC 2.7.8.28). Catalysed by LPPG:FO 2-phospho-L-lactate transferase: cofD.
* Dehydro coenzyme F420-0 <=> Coenzyme F420-0. Coenzyme F420-0 + FMN <=> Dehydro coenzyme F420-0 + Reduced FMN (R12720, EC 1.3.8.17). Catalysed by dehydro coenzyme F420 reductase / coenzyme F420-0:L-glutamate ligase / coenzyme F420-1:gamma-L-glutamate ligase: cofE.
* Oxaloacetate <=> L-Aspartate. L-Aspartate + H2O + Oxygen <=> Oxaloacetate + Ammonia + Hydrogen peroxide (R00357, EC 1.4.3.16). Catalysed by L-aspartate oxidase: PO878_18320.
* Glyoxylate <=> Glycolate. Glycolate + NAD+ <=> Glyoxylate + NADH + H+ (R00717, EC 1.1.1.26). Catalysed by glyoxylate reductase: PO878_05000.
* 2-Oxoglutarate <=> Succinyl-CoA. 2-Oxoglutarate + CoA + NAD+ <=> Succinyl-CoA + CO2 + NADH + H+ (R08549, EC 1.2.1.105). Catalysed by dihydrolipoyl dehydrogenase: lpdA; multifunctional 2-oxoglutarate metabolism enzyme: PO878_13310.
* D-Glutamate <=> D-Glutamine. D-Glutamine + H2O <=> D-Glutamate + Ammonia (R01579, EC 3.5.1.2). Catalysed by glutaminase: glsA; phosphoribosylformylglycinamidine synthase subunit PurQ / glutaminase: purQ.
* Lanosterol <=> 4,4-Dimethyl-5alpha-cholesta-8,14,24-trien-3beta-ol. Lanosterol + 6 Reduced ferredoxin + 6 H+ + 3 Oxygen <=> 4,4-Dimethyl-5alpha-cholesta-8,14,24-trien-3beta-ol + Formate + 6 Oxidized ferredoxin + 4 H2O (R12323, EC 1.14.15.36). Catalysed by sterol 14alpha-demethylase: PO878_16000.
* 5'-Methylthioadenosine <=> 5'-S-Methyl-5'-thioinosine. 5'-Methylthioadenosine + H2O <=> 5'-S-Methyl-5'-thioinosine + Ammonia (R09660, EC 3.5.4.31). Catalysed by 5-methylthioadenosine/S-adenosylhomocysteine deaminase: PO878_02890.
* 2-Methylpropanoyl-CoA <=> 2-Methylprop-2-enoyl-CoA. 2-Methylpropanoyl-CoA + Acceptor <=> 2-Methylprop-2-enoyl-CoA + Reduced acceptor (R02661, EC 1.3.8.5, 1.3.8.7). Catalysed by acyl-CoA dehydrogenase: PO878_00865, PO878_05500, PO878_07115, PO878_09525, PO878_20340; short-chain 2-methylacyl-CoA dehydrogenase: PO878_07650.
* 2-Methylprop-2-enoyl-CoA <=> (S)-3-Hydroxyisobutyryl-CoA. 2-Methylprop-2-enoyl-CoA + H2O <=> (S)-3-Hydroxyisobutyryl-CoA (R04224, EC 4.2.1.17). Catalysed by enoyl-CoA hydratase: PO878_06805, PO878_16855.
* (S)-Methylmalonate semialdehyde <=> Methylmalonate. (S)-Methylmalonate semialdehyde + NAD+ + H2O <=> Methylmalonate + NADH + H+ (R03869, EC 1.2.1.3). Catalysed by aldehyde dehydrogenase (NAD+): PO878_01870, PO878_10675, PO878_15985, PO878_16605.
* Phenylpyruvate <=> 2-Hydroxyphenylacetate. Phenylpyruvate + Oxygen <=> 2-Hydroxyphenylacetate + CO2 (R01372, EC 1.13.11.27). Catalysed by 4-hydroxyphenylpyruvate dioxygenase: hppD.
* 2-Phenylacetamide <=> Phenylacetic acid. 2-Phenylacetamide + H2O <=> Phenylacetic acid + Ammonia (R02540, EC 3.5.1.4). Catalysed by amidase: PO878_06070.
* L-Phenylalanine <=> 2-Phenylacetamide. L-Phenylalanine + Oxygen <=> 2-Phenylacetamide + CO2 (R00698, EC 1.11.1.21). Catalysed by catalase-peroxidase: katG (PO878_16160).
* L-Phenylalanine <=> Phenethylamine. L-Phenylalanine <=> Phenethylamine + CO2 (R00699, EC 4.1.1.28). Catalysed by aromatic-L-amino-acid/L-tryptophan decarboxylase: PO878_01650.
* Mandelonitrile <=> Prunasin. Prunasin + H2O <=> Mandelonitrile + D-Glucose (R02558, EC 3.2.1.21). Catalysed by beta-glucosidase: PO878_04970, PO878_20240.
* Prunasin <=> Amygdalin. Prunasin + D-Glucose <=> Amygdalin + H2O (R02985, EC 3.2.1.21). Catalysed by beta-glucosidase: PO878_04970, PO878_20240.
* Quercetin <=> Isoquercitrin. Isoquercitrin + H2O <=> Quercetin + beta-D-Glucose (R13065, EC 3.2.1.21). Catalysed by beta-glucosidase: PO878_04970, PO878_20240.
* 4-Coumaryl alcohol <=> p-Hydroxyphenyl lignin (R04007, EC 1.11.1.21). Catalysed by catalase-peroxidase: katG.
* Coniferyl alcohol <=> Guaiacyl lignin (R02596, EC 1.11.1.21). Catalysed by catalase-peroxidase: katG.
* Sinapyl alcohol <=> Syringyl lignin (R03919, EC 1.11.1.21). Catalysed by catalase-peroxidase: katG.
* Itaconate <=> Itaconyl-CoA. ATP + Itaconate + CoA <=> ADP + Orthophosphate + Itaconyl-CoA (R02404, EC 6.2.1.5). Catalysed by succinyl-CoA synthetase alpha subunit: sucD; succinyl-CoA synthetase beta subunit: sucC.
* D-Fructose 6-phosphate <=> D-Fructose 1,6-bisphosphate. Diphosphate + D-Fructose 6-phosphate <=> Orthophosphate + D-Fructose 1,6-bisphosphate (R00764, EC 2.7.1.90). Catalysed by ATP-dependent phosphofructokinase / diphosphate-dependent phosphofructokinase: PO878_12175.
* GTP <=> Guanosine 3'-diphosphate 5'-triphosphate. ATP + GTP <=> AMP + Guanosine 3'-diphosphate 5'-triphosphate (R00429, EC 2.7.6.5). Catalysed by GTP diphosphokinase / guanosine-3',5'-bis(diphosphate) 3'-diphosphatase: PO878_09665.
* Guanosine 3'-diphosphate 5'-triphosphate <=> Guanosine 3',5'-bis(diphosphate). Guanosine 3'-diphosphate 5'-triphosphate + H2O <=> Guanosine 3',5'-bis(diphosphate) + Orthophosphate (R03409, EC 3.6.1.11, 3.6.1.40). Catalysed by exopolyphosphatase / guanosine-5'-triphosphate,3'-diphosphate pyrophosphatase: PO878_06790, PO878_18145.
* Guanosine 3',5'-bis(diphosphate) <=> GDP. Guanosine 3',5'-bis(diphosphate) + H2O <=> GDP + Diphosphate (R00336, EC 3.1.7.2). Catalysed by GTP diphosphokinase / guanosine-3',5'-bis(diphosphate) 3'-diphosphatase: PO878_09665.
* GDP <=> GTP. GTP + Pyruvate <=> GDP + Phosphoenolpyruvate (R00430, EC 2.7.1.40). Catalysed by pyruvate kinase: pyk.
* Guanine <=> GMP. GMP + Diphosphate <=> Guanine + 5-Phospho-alpha-D-ribose 1-diphosphate (R01229, EC 2.4.2.8). Catalysed by hypoxanthine phosphoribosyltransferase: hpt (PO878_18405).
* Xanthine <=> Xanthosine 5'-phosphate. Xanthosine 5'-phosphate + Diphosphate <=> Xanthine + 5-Phospho-alpha-D-ribose 1-diphosphate (R02142, EC 2.4.2.8). Catalysed by hypoxanthine phosphoribosyltransferase: hpt.
* Xanthosine 5'-phosphate <=> Xanthosine. Xanthosine 5'-phosphate + H2O <=> Xanthosine + Orthophosphate (R02719, EC 3.1.3.5). Catalysed by 5'/3'-nucleotidase: PO878_02225.
* Xanthosine <=> Xanthine. Xanthosine + Orthophosphate <=> Xanthine + alpha-D-Ribose 1-phosphate (R02297, EC 2.4.2.1). Catalysed by purine-nucleoside phosphorylase: deoD.
* dGTP <=> dGMP. dGTP + H2O <=> dGMP + Diphosphate (R01855, EC 3.6.1.-). Catalysed by XTP/dITP diphosphohydrolase: rdgB (PO878_08450).
* dGTP <=> Deoxyguanosine. dGTP + H2O <=> Deoxyguanosine + Triphosphate (R01856, EC 3.1.5.1). Catalysed by dGTPase: PO878_09075.
* Deoxyguanosine <=> dGMP. dGMP + H2O <=> Deoxyguanosine + Orthophosphate (R01968, EC 3.1.3.5). Catalysed by 5'/3'-nucleotidase: PO878_02225.
* Deoxyguanosine <=> Guanine. Deoxyguanosine + Orthophosphate <=> Guanine + 2-Deoxy-D-ribose 1-phosphate (R01969, EC 2.4.2.1). Catalysed by purine-nucleoside phosphorylase: deoD.
* Tetrahydrofolate <=> 10-Formyltetrahydrofolate. L-Methionyl-tRNA + 10-Formyltetrahydrofolate <=> Tetrahydrofolate + N-Formylmethionyl-tRNA (R03940, EC 2.1.2.9). Catalysed by methionyl-tRNA formyltransferase: fmt (PO878_11600).
* Tetrahydrofolate <=> 5,10-Methenyltetrahydrofolate. 5'-Phosphoribosylglycinamide + 5,10-Methenyltetrahydrofolate + H2O <=> 5'-Phosphoribosyl-N-formylglycinamide + Tetrahydrofolate (R04326, EC 2.1.2.2). Catalysed by phosphoribosylglycinamide formyltransferase 1: purN.
* L-Methionine <=> Methanethiol. O-Acetyl-L-homoserine + Methanethiol <=> L-Methionine + Acetate (R00651, EC 2.5.1.49). Catalysed by O-acetylhomoserine (thiol)-lyase: PO878_17855.
* Adenylyl sulfate <=> P1,P4-Bis(5'-adenosyl)tetraphosphate. Adenylyl sulfate + ATP <=> Sulfate + P1,P4-Bis(5'-adenosyl)tetraphosphate (R01618, EC 2.7.7.53). Catalysed by ATP adenylyltransferase: PO878_09475.
* Adenosine <=> Adenine. Adenosine + Orthophosphate <=> Adenine + alpha-D-Ribose 1-phosphate (R01561, EC 2.4.2.1). Catalysed by purine-nucleoside phosphorylase: deoD; purine-nucleoside/S-methyl-5'-thioadenosine phosphorylase / adenosine deaminase: PO878_11975.
* AMP <=> Adenine. AMP + Diphosphate <=> Adenine + 5-Phospho-alpha-D-ribose 1-diphosphate (R00190, EC 2.4.2.7). Catalysed by adenine phosphoribosyltransferase: PO878_09660.
* P1,P4-Bis(5'-adenosyl)tetraphosphate <=> ADP. ADP + ATP <=> Orthophosphate + P1,P4-Bis(5'-adenosyl)tetraphosphate (R00126, EC 2.7.7.53). Catalysed by ATP adenylyltransferase: PO878_09475.
* dATP <=> dADP. dATP + Pyruvate <=> dADP + Phosphoenolpyruvate (R01138, EC 2.7.1.40). Catalysed by pyruvate kinase: pyk.
* dADP <=> dAMP. ATP + dAMP <=> ADP + dADP (R01547, EC 2.7.4.3). Catalysed by adenylate kinase: PO878_19350.
* dAMP <=> Deoxyadenosine. dAMP + H2O <=> Deoxyadenosine + Orthophosphate (R02088, EC 3.1.3.5). Catalysed by 5'/3'-nucleotidase: PO878_02225.
* Deoxyadenosine <=> Deoxyinosine. Deoxyadenosine + H2O <=> Deoxyinosine + Ammonia (R02556, EC 3.5.4.4). Catalysed by adenosine deaminase: add, PO878_14260.
* Deoxyadenosine <=> Adenine. Deoxyadenosine + Orthophosphate <=> Adenine + 2-Deoxy-D-ribose 1-phosphate (R02557, EC 2.4.2.1). Catalysed by purine-nucleoside phosphorylase: deoD.
* Cob(I)yrinate a,c diamide <=> Adenosyl cobyrinate a,c diamide. Cob(I)yrinate a,c diamide + ATP <=> Adenosyl cobyrinate a,c diamide + Triphosphate (R05220, EC 2.5.1.17). Catalysed by cob(I)alamin adenosyltransferase: PO878_07485.
* 1-(5'-Phosphoribosyl)-5-amino-4-imidazolecarboxamide <=> 5-Amino-4-imidazolecarboxyamide. 1-(5'-Phosphoribosyl)-5-amino-4-imidazolecarboxamide + Diphosphate <=> 5-Amino-4-imidazolecarboxyamide + 5-Phospho-alpha-D-ribose 1-diphosphate (R04378, EC 2.4.2.7). Catalysed by adenine phosphoribosyltransferase: PO878_09660.
* Hypoxanthine <=> Adenine. Adenine + H2O <=> Hypoxanthine + Ammonia (R01244, EC 3.5.4.2). Catalysed by adenine deaminase: add (PO878_02895).
* Hypoxanthine <=> Deoxyinosine. Deoxyinosine + Orthophosphate <=> Hypoxanthine + 2-Deoxy-D-ribose 1-phosphate (R02748, EC 2.4.2.1). Catalysed by purine-nucleoside phosphorylase: deoD.
* IMP <=> Hypoxanthine. IMP + Diphosphate <=> Hypoxanthine + 5-Phospho-alpha-D-ribose 1-diphosphate (R01132, EC 2.4.2.8). Catalysed by hypoxanthine phosphoribosyltransferase: hpt.
* Dimethylallyl diphosphate <=> tRNA containing 6-isopentenyladenosine. Dimethylallyl diphosphate + tRNA adenine <=> Diphosphate + tRNA containing 6-isopentenyladenosine (R01122, EC 2.5.1.75). Catalysed by tRNA dimethylallyltransferase: miaA (PO878_12730).
* 3-Methyl-2-oxobutanoic acid <=> L-Valine. L-Valine + H2O + NAD+ <=> 3-Methyl-2-oxobutanoic acid + Ammonia + NADH + H+ (R01434, EC 1.4.1.9). Catalysed by leucine dehydrogenase: PO878_01090.
* 3-Methyl-2-oxobutanoic acid <=> [Dihydrolipoyllysine-residue (2-methylpropanoyl)transferase] S-(2-methylpropanoyl)dihydrolipoyllysine. 3-Methyl-2-oxobutanoic acid + Enzyme N6-(lipoyl)lysine <=> [Dihydrolipoyllysine-residue (2-methylpropanoyl)transferase] S-(2-methylpropanoyl)dihydrolipoyllysine + CO2 (R01701, EC 1.2.4.4). Catalysed by 2-oxoisovalerate dehydrogenase E1 component: PO878_01085.
* 2-Oxobutanoate <=> 2-(alpha-Hydroxypropyl)thiamine diphosphate. 2-Oxobutanoate + Thiamin diphosphate <=> 2-(alpha-Hydroxypropyl)thiamine diphosphate + CO2 (R10996, EC 1.2.4.4). Catalysed by 2-oxoisovalerate dehydrogenase E1 component: PO878_01085.
* 2-(alpha-Hydroxypropyl)thiamine diphosphate <=> Enzyme N6-(S-propyldihydrolipoyl)lysine. 2-(alpha-Hydroxypropyl)thiamine diphosphate + Enzyme N6-(lipoyl)lysine <=> Enzyme N6-(S-propyldihydrolipoyl)lysine + Thiamin diphosphate (R10997, EC 1.2.4.4). Catalysed by 2-oxoisovalerate dehydrogenase E1 component: PO878_01085.
* (S)-3-Methyl-2-oxopentanoic acid <=> L-Isoleucine. L-Isoleucine + NAD+ + H2O <=> (S)-3-Methyl-2-oxopentanoic acid + Ammonia + NADH + H+ (R02196, EC 1.4.1.9). Catalysed by leucine dehydrogenase: PO878_01090.
* (S)-3-Methyl-2-oxopentanoic acid <=> [Dihydrolipoyllysine-residue (2-methylpropanoyl)transferase] S-(2-methylbutanoyl)dihydrolipoyllysine. (S)-3-Methyl-2-oxopentanoic acid + Enzyme N6-(lipoyl)lysine <=> [Dihydrolipoyllysine-residue (2-methylpropanoyl)transferase] S-(2-methylbutanoyl)dihydrolipoyllysine + CO2 (R04225, EC 1.2.4.4). Catalysed by 2-oxoisovalerate dehydrogenase E1 component: PO878_01085.
* D-Fructose 1-phosphate <=> Glycerone phosphate. D-Fructose 1-phosphate <=> Glycerone phosphate + D-Glyceraldehyde (R02568, EC 4.1.2.13). Catalysed by fructose-bisphosphate aldolase, class I: PO878_10335.
* beta-D-Glucose <=> beta-D-Glucose 6-phosphate. ATP + beta-D-Glucose <=> ADP + beta-D-Glucose 6-phosphate (R01600, EC 2.7.1.2). Catalysed by glucokinase: PO878_12095, PO878_12225.
* CTP <=> CMP. CTP + H2O <=> CMP + Diphosphate (R00515, EC 3.6.1.-). Catalysed by nucleoside triphosphate pyrophosphatase: PO878_01460.
* CMP <=> Cytidine. CMP + H2O <=> Cytidine + Orthophosphate (R00511, EC 3.1.3.5). Catalysed by 5'/3'-nucleotidase: PO878_02225.
* Cytidine <=> Uridine. Cytidine + H2O <=> Uridine + Ammonia (R01878, EC 3.5.4.5). Catalysed by cytidine deaminase: PO878_08185.
* Uracil <=> Pseudouridine 5'-phosphate. Uracil + D-Ribose 5-phosphate <=> Pseudouridine 5'-phosphate + H2O (R01055, EC 4.2.1.70). Catalysed by pseudouridylate synthase: PO878_19855.
* CDP <=> CMP. ATP + CMP <=> ADP + CDP (R00512, EC 2.7.4.25). Catalysed by CMP/dCMP kinase: cmk (PO878_10465), PO878_11650.
* dCTP <=> dUTP. dCTP + H2O <=> dUTP + Ammonia (R02325, EC 3.5.4.13). Catalysed by dCTP deaminase: dcd (PO878_00775).
* L-Serine <=> L-Cysteine. L-Serine + Hydrogen sulfide <=> L-Cysteine + H2O (R00891, EC 4.2.1.22). Catalysed by cystathionine beta-synthase: PO878_13550.
* L-Serine <=> 5,10-Methylenetetrahydromethanopterin. L-Serine + 5,6,7,8-Tetrahydromethanopterin <=> 5,10-Methylenetetrahydromethanopterin + Glycine + H2O (R09099, EC 2.1.2.1). Catalysed by glycine hydroxymethyltransferase: PO878_18245.
* Chitobiose <=> N-Acetyl-D-glucosamine. Chitobiose + H2O <=> 2 N-Acetyl-D-glucosamine (R00022, EC 3.2.1.52). Catalysed by beta-N-acetylhexosaminidase: PO878_09695.
* Uroporphyrinogen I <=> Coproporphyrinogen I. Uroporphyrinogen I <=> Coproporphyrinogen I + 4 CO2 (R04972, EC 4.1.1.37). Catalysed by uroporphyrinogen decarboxylase: hemE.
* Protoporphyrin <=> Magnesium protoporphyrin. ATP + Protoporphyrin + Magnesium cation + H2O <=> ADP + Orthophosphate + Magnesium protoporphyrin + 2 H+ (R03877, EC 6.6.1.1). Catalysed by magnesium chelatase subunit I: PO878_02085.
* Heme <=> Heme O. Heme + H2O + trans,trans-Farnesyl diphosphate <=> Heme O + Diphosphate (R07411, EC 2.5.1.141). Catalysed by heme o synthase: PO878_00390.
* Heme O <=> Heme A. Heme O + H2O + 2 Acceptor <=> Heme A + 2 Reduced acceptor (R07412, EC 1.17.99.9). Catalysed by heme a synthase: PO878_00385.
* Heme <=> Biliverdin. Heme + 6 Reduced ferredoxin + 3 Oxygen + 6 H+ <=> Biliverdin + Fe2+ + CO + 6 Oxidized ferredoxin + 3 H2O (R11579, EC 1.14.15.20). Catalysed by heme oxygenase (biliverdin-producing, ferredoxin): PO878_05865.
* Hydroxyproline <=> L-1-Pyrroline-3-hydroxy-5-carboxylate. Hydroxyproline + NAD+ <=> L-1-Pyrroline-3-hydroxy-5-carboxylate + NADH + H+ (R03291, EC 1.5.1.2). Catalysed by pyrroline-5-carboxylate reductase: proC.
* Hydroxyproline <=> L-1-Pyrroline-3-hydroxy-5-carboxylate. Hydroxyproline + NADP+ <=> L-1-Pyrroline-3-hydroxy-5-carboxylate + NADPH + H+ (R03293, EC 1.5.1.2). Catalysed by pyrroline-5-carboxylate reductase: proC.
* UMP <=> UTP. UTP + H2O <=> UMP + Diphosphate (R00662, EC 3.6.1.-). Catalysed by nucleoside triphosphate pyrophosphatase: PO878_01460.
* UMP <=> Uridine. UMP + H2O <=> Uridine + Orthophosphate (R00963, EC 3.1.3.5). Catalysed by 5'/3'-nucleotidase: PO878_02225.
* UMP <=> Uracil. UMP + Diphosphate <=> Uracil + 5-Phospho-alpha-D-ribose 1-diphosphate (R00966, EC 2.4.2.9). Catalysed by uracil phosphoribosyltransferase: upp (PO878_14280); pyrimidine operon attenuation protein / uracil phosphoribosyltransferase: pyrR (PO878_11695).
* Thiamin diphosphate <=> Thiamin monophosphate. Thiamin diphosphate + H2O <=> Thiamin monophosphate + Orthophosphate (R00615, EC 3.6.1.-). Catalysed by ribosome biogenesis GTPase / thiamine phosphate phosphatase: rsgA.
* Thiamin diphosphate <=> Thiamin triphosphate. Thiamin diphosphate + ADP <=> Thiamin triphosphate + AMP (R11319, EC 2.7.4.3). Catalysed by adenylate kinase: PO878_19350.
* Inositol 1-phosphate <=> myo-Inositol. Inositol 1-phosphate + H2O <=> myo-Inositol + Orthophosphate (R01185, EC 3.1.3.25). Catalysed by myo-inositol-1(or 4)-monophosphatase: PO878_12150.
* 1-Phosphatidyl-D-myo-inositol <=> Phosphatidyl-myo-inositol monomannoside. GDP-D-mannose + 1-Phosphatidyl-D-myo-inositol <=> GDP + Phosphatidyl-myo-inositol monomannoside (R12038, EC 2.4.1.345). Catalysed by phosphatidyl-myo-inositol alpha-mannosyltransferase: PO878_09545.
* Triacylated phosphatidyl-myo-inositol monomannoside <=> Triacylated phosphatidyl-myo-inositol dimannoside. GDP-D-mannose + Triacylated phosphatidyl-myo-inositol monomannoside <=> GDP + Triacylated phosphatidyl-myo-inositol dimannoside (R12041, EC 2.4.1.346). Catalysed by phosphatidyl-myo-inositol dimannoside synthase: PO878_12270.
* Phosphatidyl-myo-inositol monomannoside <=> Phosphatidyl-myo-inositol dimannoside. GDP-D-mannose + Phosphatidyl-myo-inositol monomannoside <=> GDP + Phosphatidyl-myo-inositol dimannoside (R12040, EC 2.4.1.346). Catalysed by phosphatidyl-myo-inositol dimannoside synthase: PO878_12270.
* 2-Polyprenyl-6-methoxy-1,4-benzoquinone <=> 2-Polyprenyl-3-methyl-6-methoxy-1,4-benzoquinone. 2-Polyprenyl-6-methoxy-1,4-benzoquinone + S-Adenosyl-L-methionine <=> 2-Polyprenyl-3-methyl-6-methoxy-1,4-benzoquinone + S-Adenosyl-L-homocysteine (R08774). Catalysed by demethylmenaquinone methyltransferase / 2-methoxy-6-polyprenyl-1,4-benzoquinol methylase: PO878_09760.
* Links Ubiquinol and Ubiquinone. 2 Ubiquinol + Oxygen + 4 H+ <=> 2 Ubiquinone + 2 H2O + 4 H+ (R11325, EC 7.1.1.7). Catalysed by cytochrome bd ubiquinol oxidase subunit I: PO878_05295, PO878_18795; cytochrome bd ubiquinol oxidase subunit II: PO878_05290, cydB (PO878_18800).
* meso-2,6-Diaminoheptanedioate <=> UDP-N-acetylmuramoyl-L-alanyl-gamma-D-glutamyl-meso-2,6-diaminopimelate. ATP + UDP-N-acetylmuramoyl-L-alanyl-D-glutamate + meso-2,6-Diaminoheptanedioate <=> ADP + Orthophosphate + UDP-N-acetylmuramoyl-L-alanyl-gamma-D-glutamyl-meso-2,6-diaminopimelate (R02788, EC 6.3.2.13). Catalysed by UDP-N-acetylmuramoyl-L-alanyl-D-glutamate--2,6-diaminopimelate ligase: PO878_12020.
* UDP-N-acetylmuramoyl-L-alanyl-gamma-D-glutamyl-meso-2,6-diaminopimelate <=> UDP-N-acetylmuramoyl-L-alanyl-D-glutamyl-6-carboxy-L-lysyl-D-alanyl-D-alanine. ATP + UDP-N-acetylmuramoyl-L-alanyl-gamma-D-glutamyl-meso-2,6-diaminopimelate + D-Alanyl-D-alanine <=> ADP + Orthophosphate + UDP-N-acetylmuramoyl-L-alanyl-D-glutamyl-6-carboxy-L-lysyl-D-alanyl-D-alanine (R04617, EC 6.3.2.10). Catalysed by UDP-N-acetylmuramoyl-tripeptide--D-alanyl-D-alanine ligase: murF (PO878_08015).
* UDP-N-acetylmuramoyl-L-alanyl-D-glutamyl-6-carboxy-L-lysyl-D-alanyl-D-alanine <=> Undecaprenyl-diphospho-N-acetylmuramoyl-L-alanyl-D-glutamyl-meso-2,6-diaminopimeloyl-D-alanyl-D-alanine. UDP-N-acetylmuramoyl-L-alanyl-D-glutamyl-6-carboxy-L-lysyl-D-alanyl-D-alanine + di-trans,poly-cis-Undecaprenyl phosphate <=> UMP + Undecaprenyl-diphospho-N-acetylmuramoyl-L-alanyl-D-glutamyl-meso-2,6-diaminopimeloyl-D-alanyl-D-alanine (R05630, EC 2.7.8.13). Catalysed by phospho-N-acetylmuramoyl-pentapeptide-transferase: mraY (PO878_12015).
* Sucrose <=> D-Glucose + D-Fructose. Sucrose + H2O <=> D-Fructose + D-Glucose (R00801, EC 3.2.1.20). Catalysed by alpha-glucosidase: PO878_10600.
* UDP-glucose <=> alpha,alpha'-Trehalose 6-phosphate. UDP-glucose + alpha-D-Glucose 6-phosphate <=> UDP + alpha,alpha'-Trehalose 6-phosphate (R02737, EC 2.4.1.15). Catalysed by trehalose 6-phosphate synthase: PO878_03520.
* Cellobiose <=> D-Glucose. Cellobiose + H2O <=> 2 D-Glucose (R00306, EC 3.2.1.21). Catalysed by beta-glucosidase: PO878_04970, PO878_20240.
* Cellodextrin <=> Cellobiose. Cellodextrin + (n-2) H2O <=> (n-2) D-Glucose + Cellobiose (R02887, EC 3.2.1.21). Catalysed by beta-glucosidase: PO878_04970, PO878_20240.
* beta-D-Glucoside <=> D-Glucose. beta-D-Glucoside + H2O <=> D-Glucose + ROH (R03527, EC 3.2.1.21). Catalysed by beta-glucosidase: PO878_04970, PO878_20240.
* D-Glucuronolactone <=> D-Glucarate. D-Glucuronolactone + NAD+ + 2 H2O <=> D-Glucarate + NADH + H+ (R02957, EC 1.2.1.3). Catalysed by aldehyde dehydrogenase (NAD+): PO878_01870, PO878_10675, PO878_15985, PO878_16605.
* O-Succinyl-L-homoserine <=> 2-Oxobutanoate. O-Succinyl-L-homoserine + H2O <=> 2-Oxobutanoate + Succinate + Ammonia (R00999, EC 2.5.1.48). Catalysed by cystathionine gamma-synthase: PO878_13545.
* O-Succinyl-L-homoserine <=> L-Homocysteine. O-Succinyl-L-homoserine + Hydrogen sulfide <=> L-Homocysteine + Succinate (R01288, EC 2.5.1.48). Catalysed by cystathionine gamma-synthase: PO878_13545.
* Indole-3-acetaldehyde <=> Indole-3-acetate. Indole-3-acetaldehyde + NAD+ + H2O <=> Indole-3-acetate + NADH + H+ (R02678, EC 1.2.1.3). Catalysed by aldehyde dehydrogenase (NAD+): PO878_01870, PO878_10675, PO878_15985, PO878_16605.
* (Indol-3-yl)acetamide <=> Indole-3-acetate. (Indol-3-yl)acetamide + H2O <=> Indole-3-acetate + Ammonia (R03096, EC 3.5.1.4). Catalysed by amidase: PO878_06070.
* L-Formylkynurenine <=> Formylanthranilate. L-Formylkynurenine + H2O <=> Formylanthranilate + L-Alanine (R03936, EC 3.7.1.3). Catalysed by kynureninase: PO878_07595.
* Anthranilate <=> L-Kynurenine. L-Kynurenine + H2O <=> Anthranilate + L-Alanine (R00987, EC 3.7.1.3). Catalysed by kynureninase: PO878_07595.
* 3-Hydroxyanthranilate <=> Cinnavalininate. 2 3-Hydroxyanthranilate + 4 Oxygen <=> Cinnavalininate + 2 Superoxide + 2 Hydrogen peroxide + 2 H+ (R02670, EC 1.11.1.21, 1.11.1.6). Catalysed by catalase: PO878_20500; catalase-peroxidase: katG.
* Nicotinate D-ribonucleotide <=> Nicotinate. Nicotinate D-ribonucleotide + Diphosphate + ADP + Orthophosphate <=> Nicotinate + 5-Phospho-alpha-D-ribose 1-diphosphate + ATP + H2O + H+ (R01724, EC 6.3.4.21). Catalysed by nicotinate phosphoribosyltransferase: PO878_21055.
* Nicotinate D-ribonucleotide <=> Nicotinate D-ribonucleoside. Nicotinate D-ribonucleotide + H2O <=> Nicotinate D-ribonucleoside + Orthophosphate (R03346, EC 3.1.3.5). Catalysed by 5'/3'-nucleotidase: PO878_02225.
* Nicotinate D-ribonucleoside <=> Nicotinate. Nicotinate D-ribonucleoside + Orthophosphate <=> Nicotinate + alpha-D-Ribose 1-phosphate + H+ (R02295, EC 2.4.2.1). Catalysed by purine-nucleoside phosphorylase: deoD.
* NAD+ <=> Nicotinamide. NAD+ + Histone N6-acetyl-L-lysine + H2O <=> Nicotinamide + Histone-L-lysine + O-Acetyl-ADP-ribose + H+ (R10633, EC 2.3.1.286). Catalysed by NAD-dependent protein deacetylase/lipoamidase: PO878_07500.
* NAD+ <=> Nicotinamide. NAD+ + Protein N6-acetyl-L-lysine + H2O <=> Nicotinamide + Protein lysine + O-Acetyl-ADP-ribose + H+ (R10634, EC 2.3.1.286). Catalysed by NAD-dependent protein deacetylase/lipoamidase: PO878_07500.
* dGDP <=> dGTP. dGTP + Pyruvate <=> dGDP + Phosphoenolpyruvate (R01858, EC 2.7.1.40). Catalysed by pyruvate kinase: pyk.
* dCDP <=> dCMP. ATP + dCMP <=> ADP + dCDP (R01665, EC 2.7.4.25). Catalysed by CMP/dCMP kinase: cmk, PO878_11650.
* 4-Methyl-2-oxopentanoate <=> L-Leucine. L-Leucine + H2O + NAD+ <=> 4-Methyl-2-oxopentanoate + Ammonia + NADH + H+ (R01088, EC 1.4.1.9). Catalysed by leucine dehydrogenase: PO878_01090.
* Links Enzyme N6-(lipoyl)lysine + 4-Methyl-2-oxopentanoate and [Dihydrolipoyllysine-residue (2-methylpropanoyl)transferase] S-(3-methylbutanoyl)dihydrolipoyllysine. 4-Methyl-2-oxopentanoate + Enzyme N6-(lipoyl)lysine <=> [Dihydrolipoyllysine-residue (2-methylpropanoyl)transferase] S-(3-methylbutanoyl)dihydrolipoyllysine + CO2 (R01702, EC 1.2.4.4). Catalysed by 2-oxoisovalerate dehydrogenase E1 component: PO878_01085.
* L-Alanine <=> D-Alanine (R00401, EC 5.1.1.1). Catalysed by alanine racemase: alr (PO878_19200).
* 4-Guanidinobutanamide <=> 4-Guanidinobutanoate. 4-Guanidinobutanamide + H2O <=> 4-Guanidinobutanoate + Ammonia (R03180, EC 3.5.1.4). Catalysed by amidase: PO878_06070.
* Indole <=> L-Tryptophan. L-Serine + Indole <=> L-Tryptophan + H2O (R00674, EC 4.2.1.20). Catalysed by tryptophan synthase alpha chain: trpA; tryptophan synthase beta chain: trpB.
* Pyridoxal phosphate <=> Pyridoxamine phosphate. Pyridoxamine phosphate + H2O + Oxygen <=> Pyridoxal phosphate + Ammonia + Hydrogen peroxide (R00277, EC 1.4.3.5). Catalysed by pyridoxamine 5'-phosphate oxidase: pdxH.
* Tryptamine <=> Indole-3-acetaldehyde. Tryptamine + H2O + Oxygen <=> Indole-3-acetaldehyde + Ammonia + Hydrogen peroxide (R02173, EC 1.4.3.4). Catalysed by monoamine oxidase: PO878_16280.
* 3-[(3aS,4S,7aS)-7a-Methyl-1,5-dioxo-octahydro-1H-inden-4-yl]propanoate <=> 3-[(3aS,4S,7aS)-7a-Methyl-1,5-dioxo-octahydro-1H-inden-4-yl]propanoyl-CoA. ATP + 3-[(3aS,4S,7aS)-7a-Methyl-1,5-dioxo-octahydro-1H-inden-4-yl]propanoate + CoA <=> AMP + Diphosphate + 3-[(3aS,4S,7aS)-7a-Methyl-1,5-dioxo-octahydro-1H-inden-4-yl]propanoyl-CoA (R10769, EC 6.2.1.41). Catalysed by HIP---CoA ligase: PO878_13630.
* Thymine <=> Thymidine. Thymidine + Orthophosphate <=> Thymine + 2-Deoxy-D-ribose 1-phosphate (R01570, EC 2.4.2.4). Catalysed by thymidine phosphorylase: PO878_08180.
* Thymidine <=> dTMP. ATP + Thymidine <=> ADP + dTMP (R01567, EC 2.7.1.21). Catalysed by thymidine kinase: PO878_10575.
* dTTP <=> dTMP. dTTP + H2O <=> dTMP + Diphosphate (R11323, EC 3.6.1.-). Catalysed by nucleoside triphosphate pyrophosphatase: PO878_01460.
* Thymidine <=> dTMP. dTMP + H2O <=> Thymidine + Orthophosphate (R01569, EC 3.1.3.5). Catalysed by 5'/3'-nucleotidase: PO878_02225.
* 3-Oxopimeloyl-CoA <=> Glutaryl-CoA. 3-Oxopimeloyl-CoA + CoA <=> Glutaryl-CoA + Acetyl-CoA (R05586, EC 2.3.1.16). Catalysed by acetyl-CoA acyltransferase: PO878_06390, PO878_16950, PO878_00185, PO878_16695.
* alpha-Maltose 1-phosphate <=> Amylose. alpha-Maltose 1-phosphate + Amylose(n) <=> Orthophosphate + Amylose(n+2) (R09994, EC 2.4.99.16). Catalysed by starch synthase (maltosyl-transferring): PO878_05580.
* Starch <=> Dextrin. Starch <=> Dextrin + Maltose (R02112, EC 3.2.1.1). Catalysed by maltose alpha-D-glucosyltransferase / alpha-amylase: treS (PO878_05585).
* Maltodextrin <=> Maltose. Maltodextrin + H2O <=> Maltose (R11262, EC 3.2.1.1). Catalysed by maltose alpha-D-glucosyltransferase / alpha-amylase: treS.
* Maltose <=> D-Glucose. Maltose + H2O <=> 2 D-Glucose (R00028, EC 3.2.1.20). Catalysed by alpha-glucosidase: PO878_10600.
* Maltose <=> alpha,alpha-Trehalose (R01557, EC 5.4.99.16). Catalysed by maltose alpha-D-glucosyltransferase / alpha-amylase: treS.
* Maltose <=> D-Glucose. Amylose + n D-Glucose <=> n Maltose (R05196, EC 2.4.1.25). Catalysed by 4-alpha-glucanotransferase: PO878_05575.
* S-Adenosyl-L-homocysteine <=> S-Inosyl-L-homocysteine. S-Adenosyl-L-homocysteine + H2O <=> S-Inosyl-L-homocysteine + Ammonia (R00193, EC 3.5.4.28). Catalysed by 5-methylthioadenosine/S-adenosylhomocysteine deaminase: PO878_02890.
* 4a-Hydroxytetrahydrobiopterin <=> Dihydrobiopterin. 4a-Hydroxytetrahydrobiopterin <=> Dihydrobiopterin + H2O (R04734, EC 4.2.1.96). Catalysed by 4a-hydroxytetrahydrobiopterin dehydratase: PO878_14955.
* Naringenin <=> Naringenin 7-O-beta-D-glucoside. Naringenin 7-O-beta-D-glucoside + H2O <=> Naringenin + beta-D-Glucose (R13081, EC 3.2.1.21). Catalysed by beta-glucosidase: PO878_04970, PO878_20240.
* Tyramine <=> 4-Hydroxyphenylacetaldehyde. Tyramine + H2O + Oxygen <=> 4-Hydroxyphenylacetaldehyde + Ammonia + Hydrogen peroxide (R02382, EC 1.4.3.4). Catalysed by monoamine oxidase: PO878_16280.
